bin90.mdl (vicru93/Community-scale-metabolic-modelling-in-AD): Reactions with no subsystem
Organism: an organism or community that the file does not name
95 reactions and 232 genes.

reaction | equation | compartment | EC | gene rule | PMID
FACOAL160(ISO) | ATP + CoA + fa6 → PPi + AMP + fa6coa | cytosol | 6.2.1.3 | bin90.fa_assembly.RAST.CDS.2376 and bin90.fa_assembly.RAST.CDS.1837_mRNA and bin90.fa_assembly.RAST.CDS.119_mRNA and bin90.fa_assembly.RAST.CDS.119 and bin90.fa_assembly.RAST.CDS.1837 and bin90.fa_assembly.RAST.CDS.848_mRNA and bin90.fa_assembly.RAST.CDS.2376_mRNA and bin90.fa_assembly.RAST.CDS.848 | -
[Acyl-carrier-protein] acetyltransferase | CoA + Myristoyl-ACP ⇌ Myristoyl-CoA + ACP | cytosol | - | bin90.fa_assembly.RAST.CDS.1984_mRNA and bin90.fa_assembly.RAST.CDS.1984 | -
GramNegativeBiomass | 0.0121667 DNA + 0.544167 Protein + 0.191167 mRNA + 0.00160004 CoA + 0.00160004 ACP + 0.00160004 NAD + 0.00160004 NADP + 0.00160004 K+ + 0.00160004 Mg + 0.00160004 fe3 + 0.00160004 Ca2+ + 0.00160004 Cl- + 0.00160004 Co2+ + 0.00160004 Cu2+ + 0.00160004 FAD + 0.00160004 Fe2+ + 0.00160004 Mn2+ + 0.00160004 Sulfate + 0.00160004 Zn2+ + 0.00160004 Pyridoxal phosphate + 0.00160004 Riboflavin + 0.00160004 S-Adenosyl-L-methionine + 0.00160004 10-Formyltetrahydrofolate + 0.00160004 Tetrahydrofolate + 0.00160004 5-Methyltetrahydrofolate + 0.00160004 GSH + 0.00160004 Heme + 0.00160004 Siroheme + 0.00160004 Spermidine + 0.00160004 Putrescine + 0.00160004 TPP + 0.00160004 Ubiquinone-8 + 0.00160004 2-Demethylmenaquinone 8 + 0.00160004 Menaquinone 8 + 0.00160004 Calomide + 0.0248035 Stearoylcardiolipin (B. subtilis) + 0.0248035 Phosphatidylglycerol dioctadecanoyl + 0.0248035 phosphatidylethanolamine dioctadecanoyl + 0.0320793 Lauroyl-KDO2-lipid IV(A) + 0.0320793 Bactoprenyl diphosphate + 0.0320793 Peptidoglycan polymer (n subunits) + 40 ATP + 40 H2O → 0.00160004 apo-ACP + 39.9984 Phosphate + 0.00160004 Dimethylbenzimidazole + 0.00160004 Cobinamide + 0.0320793 Peptidoglycan polymer (n-1 subunits) + 40 ADP + 40 H+ + Biomass | cytosol | - | - | -
Teichoic acid (glucose substituted) export | Prenol-45n teichoic acid-glucose substituted + Peptidoglycan polymer (n-1 subunits) ⇌ H+ + Undecaprenylphosphate + glycerol teichoic acid (n=45), linked, glucose substituted | cytosol | 3.6.3.40 | bin90.fa_assembly.RAST.CDS.2004 and bin90.fa_assembly.RAST.CDS.2004_mRNA | -
Teichoic acid (unsubstituted) export | Prenol-45n teichoic acid + Peptidoglycan polymer (n-1 subunits) ⇌ H+ + Undecaprenylphosphate + glycerol teichoic acid (n=45), linked, unsubstituted | cytosol | 3.6.3.40 | bin90.fa_assembly.RAST.CDS.2004 and bin90.fa_assembly.RAST.CDS.2004_mRNA | -
Teichoic acid (D-alanine substituted) export | Prenol-45n teichoic acid-alanine substituted + Peptidoglycan polymer (n-1 subunits) ⇌ H+ + Undecaprenylphosphate + glycerol teichoic acid (n=45), linked, D-ala substituted | cytosol | 3.6.3.40 | bin90.fa_assembly.RAST.CDS.2004 and bin90.fa_assembly.RAST.CDS.2004_mRNA | -
Peptidoglycan subunit synthesis | Undecaprenyl-diphospho-N-acetylmuramoyl--N-acetylglucosamine-L-ala-D-glu-meso-2-6-diaminopimeloyl-D-ala-D-ala + Peptidoglycan polymer (n-1 subunits) ⇌ Bactoprenyl diphosphate + Peptidoglycan polymer (n subunits) | cytosol | - | bin90.fa_assembly.RAST.CDS.1158 and bin90.fa_assembly.RAST.CDS.777 | -
stearoyl-cardiolipin synthase | 2 Phosphatidylglycerol dioctadecanoyl ⇌ Glycerol + Stearoylcardiolipin (B. subtilis) | cytosol | - | bin90.fa_assembly.RAST.CDS.726 and bin90.fa_assembly.RAST.CDS.726_mRNA | -
isoheptadecanoyl-cardiolipin synthase | 2 Diisoheptadecanoylphosphatidylglycerol ⇌ Glycerol + Isoheptadecanoylcardiolipin (B. subtilis) | cytosol | - | bin90.fa_assembly.RAST.CDS.726 and bin90.fa_assembly.RAST.CDS.726_mRNA | -
anteisoheptadecanoyl-cardiolipin synthase | 2 Dianteisoheptadecanoylphosphatidylglycerol ⇌ Glycerol + Anteisoheptadecanoylcardiolipin (B. subtilis) | cytosol | - | bin90.fa_assembly.RAST.CDS.726 and bin90.fa_assembly.RAST.CDS.726_mRNA | -
myristoyl-cardiolipin synthase | 2 Phosphatidylglycerol ditetradecanoyl ⇌ Glycerol + Myristoylcardiolipin (B. subtilis) | cytosol | - | bin90.fa_assembly.RAST.CDS.726 and bin90.fa_assembly.RAST.CDS.726_mRNA | -
isohexadecanoyl-cardiolipin synthase | 2 Diisohexadecanoylphosphatidylglycerol ⇌ Glycerol + Isohexadecanoylcardiolipin (B. subtilis) | cytosol | - | bin90.fa_assembly.RAST.CDS.726 and bin90.fa_assembly.RAST.CDS.726_mRNA | -
isopentadecanoyl-cardiolipin synthase | 2 Diisopentadecanoylphosphatidylglycerol ⇌ Glycerol + Isopentadecanoylcardiolipin (B. subtilis) | cytosol | - | bin90.fa_assembly.RAST.CDS.726 and bin90.fa_assembly.RAST.CDS.726_mRNA | -
palmitoyl-cardiolipin synthase | 2 Phosphatidylglycerol dihexadecanoyl ⇌ Glycerol + Palmitoylcardiolipin (B. subtilis) | cytosol | - | bin90.fa_assembly.RAST.CDS.726 and bin90.fa_assembly.RAST.CDS.726_mRNA | -
isotetradecanoyl-cardiolipin synthase | 2 Diisotetradecanoylphosphatidylglycerol ⇌ Glycerol + Isotetradecanoylcardiolipin (B. subtilis) | cytosol | - | bin90.fa_assembly.RAST.CDS.726 and bin90.fa_assembly.RAST.CDS.726_mRNA | -
anteisopentadecanoyl-cardiolipin synthase | 2 Dianteisopentadecanoylphosphatidylglycerol ⇌ Glycerol + Anteisopentadecanoylcardiolipin (B. subtilis) | cytosol | - | bin90.fa_assembly.RAST.CDS.726 and bin90.fa_assembly.RAST.CDS.726_mRNA | -
isohexadecanoyl-phosphatidate cytidylyltransferase | CTP + 1,2-diisohexadecanoyl-sn-glycerol 3-phosphate → PPi + H+ + CDP-1,2-diisohexadecanoylglycerol | cytosol | 2.7.7.41 | bin90.fa_assembly.RAST.CDS.2124_mRNA and bin90.fa_assembly.RAST.CDS.2124 | -
isohexadecanoyl-CDPdiacylglycerol:sn-glycerol-3-phosphate 3-phosphatidyltransferase | Glycerol-3-phosphate + CDP-1,2-diisohexadecanoylglycerol ⇌ CMP + Diisohexadecanoylphosphatidylglycerophosphate | cytosol | 2.7.8.5 | bin90.fa_assembly.RAST.CDS.701 and bin90.fa_assembly.RAST.CDS.701_mRNA | -
Gly-Phe aminopeptidase | H2O + Gly-Phe ⇌ Glycine + L-Phenylalanine | cytosol | 3.4.11.2 | (bin90.fa_assembly.RAST.CDS.1431 and bin90.fa_assembly.RAST.CDS.1431_mRNA) or (bin90.fa_assembly.RAST.CDS.872_mRNA and bin90.fa_assembly.RAST.CDS.872) | -
aminopeptidase | H2O + L-alanylglycine ⇌ Glycine + L-Alanine | cytosol | 3.4.13.18 | (bin90.fa_assembly.RAST.CDS.1431 and bin90.fa_assembly.RAST.CDS.1431_mRNA) or (bin90.fa_assembly.RAST.CDS.872_mRNA and bin90.fa_assembly.RAST.CDS.872) | -
Gly-Try aminopeptidase | H2O + Gly-Tyr ⇌ Glycine + L-Tyrosine | cytosol | 3.4.11.2 | (bin90.fa_assembly.RAST.CDS.1431 and bin90.fa_assembly.RAST.CDS.1431_mRNA) or (bin90.fa_assembly.RAST.CDS.872_mRNA and bin90.fa_assembly.RAST.CDS.872) | -
aminopeptidase | H2O + Gly-Gln ⇌ Glycine + L-Glutamine | cytosol | 3.4.13.18 | (bin90.fa_assembly.RAST.CDS.1431 and bin90.fa_assembly.RAST.CDS.1431_mRNA) or (bin90.fa_assembly.RAST.CDS.872_mRNA and bin90.fa_assembly.RAST.CDS.872) | -
Gly-Cys aminopeptidase | H2O + Gly-Cys ⇌ Glycine + L-Cysteine | cytosol | 3.4.11.2 | (bin90.fa_assembly.RAST.CDS.1431 and bin90.fa_assembly.RAST.CDS.1431_mRNA) or (bin90.fa_assembly.RAST.CDS.872_mRNA and bin90.fa_assembly.RAST.CDS.872) | -
Protein synthesis (B. subtilis) | 0.388589 L-Glutamate + 27.685 H2O + 35.595 ATP + 0.904338 Glycine + 0.759012 L-Alanine + 0.506271 L-Lysine + 0.356206 L-Aspartate + 0.437557 L-Arginine + 0.388589 L-Glutamine + 0.318295 L-Serine + 0.226677 L-Methionine + 0.0837204 L-Tryptophan + 0.274066 L-Phenylalanine + 0.21404 L-Tyrosine + 0.135058 L-Cysteine + 0.665814 L-Leucine + 0.140587 L-Histidine + 0.326983 L-Proline + 0.356206 L-Asparagine + 0.624744 L-Valine + 0.374372 L-Threonine + 0.428869 L-Isoleucine → Protein + 35.595 ADP + 35.595 Phosphate + 35.595 H+ | cytosol | - | bin90.fa_assembly.RAST.CDS.1416_mRNA and bin90.fa_assembly.RAST.CDS.2272_mRNA and bin90.fa_assembly.RAST.CDS.1399 and bin90.fa_assembly.RAST.CDS.2190 and bin90.fa_assembly.RAST.CDS.1417 and bin90.fa_assembly.RAST.CDS.1410_mRNA and bin90.fa_assembly.RAST.CDS.1434_mRNA and bin90.fa_assembly.RAST.CDS.1281 and bin90.fa_assembly.RAST.CDS.391_mRNA and bin90.fa_assembly.RAST.CDS.2074 and bin90.fa_assembly.RAST.CDS.300 and bin90.fa_assembly.RAST.CDS.1945 and bin90.fa_assembly.RAST.CDS.2211_mRNA and bin90.fa_assembly.RAST.CDS.2467 and bin90.fa_assembly.RAST.CDS.1415 and bin90.fa_assembly.RAST.CDS.2267 and bin90.fa_assembly.RAST.CDS.1423 and bin90.fa_assembly.RAST.CDS.1410 and bin90.fa_assembly.RAST.CDS.2056_mRNA and bin90.fa_assembly.RAST.CDS.1419_mRNA and bin90.fa_assembly.RAST.CDS.2111_mRNA and bin90.fa_assembly.RAST.CDS.1945_mRNA and bin90.fa_assembly.RAST.CDS.1421_mRNA and bin90.fa_assembly.RAST.CDS.1408_mRNA and bin90.fa_assembly.RAST.CDS.1409 and bin90.fa_assembly.RAST.CDS.1437 and bin90.fa_assembly.RAST.CDS.1432 and bin90.fa_assembly.RAST.CDS.1409_mRNA and bin90.fa_assembly.RAST.CDS.1401 and bin90.fa_assembly.RAST.CDS.2450 and bin90.fa_assembly.RAST.CDS.2286 and bin90.fa_assembly.RAST.CDS.2323_mRNA and bin90.fa_assembly.RAST.CDS.1402 and bin90.fa_assembly.RAST.CDS.300_mRNA and bin90.fa_assembly.RAST.CDS.2323 and bin90.fa_assembly.RAST.CDS.1282 and bin90.fa_assembly.RAST.CDS.1419 and bin90.fa_assembly.RAST.CDS.1354 and bin90.fa_assembly.RAST.CDS.1402_mRNA and bin90.fa_assembly.RAST.CDS.2319_mRNA and bin90.fa_assembly.RAST.CDS.391 and bin90.fa_assembly.RAST.CDS.2286_mRNA and bin90.fa_assembly.RAST.CDS.234 and bin90.fa_assembly.RAST.CDS.1412_mRNA and bin90.fa_assembly.RAST.CDS.2051 and bin90.fa_assembly.RAST.CDS.2212 and bin90.fa_assembly.RAST.CDS.1052 and bin90.fa_assembly.RAST.CDS.1433_mRNA and bin90.fa_assembly.RAST.CDS.1713_mRNA and bin90.fa_assembly.RAST.CDS.1713 and bin90.fa_assembly.RAST.CDS.1435 and bin90.fa_assembly.RAST.CDS.288_mRNA and bin90.fa_assembly.RAST.CDS.2287 and bin90.fa_assembly.RAST.CDS.2020 and bin90.fa_assembly.RAST.CDS.1427 and bin90.fa_assembly.RAST.CDS.275_mRNA and bin90.fa_assembly.RAST.CDS.253_mRNA and bin90.fa_assembly.RAST.CDS.2215_mRNA and bin90.fa_assembly.RAST.CDS.2272 and bin90.fa_assembly.RAST.CDS.234_mRNA and bin90.fa_assembly.RAST.CDS.2374_mRNA and bin90.fa_assembly.RAST.CDS.235_mRNA and bin90.fa_assembly.RAST.CDS.235 and bin90.fa_assembly.RAST.CDS.2212_mRNA and bin90.fa_assembly.RAST.CDS.1412 and bin90.fa_assembly.RAST.CDS.2194_mRNA and bin90.fa_assembly.RAST.CDS.1413_mRNA and bin90.fa_assembly.RAST.CDS.1354_mRNA and bin90.fa_assembly.RAST.CDS.1413 and bin90.fa_assembly.RAST.CDS.1416 and bin90.fa_assembly.RAST.CDS.1401_mRNA and bin90.fa_assembly.RAST.CDS.2211 and bin90.fa_assembly.RAST.CDS.2056 and bin90.fa_assembly.RAST.CDS.2267_mRNA and bin90.fa_assembly.RAST.CDS.1437_mRNA and bin90.fa_assembly.RAST.CDS.2111 and bin90.fa_assembly.RAST.CDS.1428_mRNA and bin90.fa_assembly.RAST.CDS.290 and bin90.fa_assembly.RAST.CDS.1434 and bin90.fa_assembly.RAST.CDS.2319 and bin90.fa_assembly.RAST.CDS.2450_mRNA and bin90.fa_assembly.RAST.CDS.715_mRNA and bin90.fa_assembly.RAST.CDS.1426 and bin90.fa_assembly.RAST.CDS.1405 and bin90.fa_assembly.RAST.CDS.1422_mRNA and bin90.fa_assembly.RAST.CDS.275 and bin90.fa_assembly.RAST.CDS.2051_mRNA and bin90.fa_assembly.RAST.CDS.1052_mRNA and bin90.fa_assembly.RAST.CDS.1417_mRNA and bin90.fa_assembly.RAST.CDS.1426_mRNA and bin90.fa_assembly.RAST.CDS.1421 and bin90.fa_assembly.RAST.CDS.1425 and bin90.fa_assembly.RAST.CDS.715 and bin90.fa_assembly.RAST.CDS.1418 and bin90.fa_assembly.RAST.CDS.2197 and bin90.fa_assembly.RAST.CDS.1280 and bin90.fa_assembly.RAST.CDS.1424 and bin90.fa_assembly.RAST.CDS.1408 and bin90.fa_assembly.RAST.CDS.2374 and bin90.fa_assembly.RAST.CDS.288 and bin90.fa_assembly.RAST.CDS.1415_mRNA and bin90.fa_assembly.RAST.CDS.2074_mRNA and bin90.fa_assembly.RAST.CDS.1420 and bin90.fa_assembly.RAST.CDS.1418_mRNA and bin90.fa_assembly.RAST.CDS.2215 and bin90.fa_assembly.RAST.CDS.2110 and bin90.fa_assembly.RAST.CDS.2467_mRNA and bin90.fa_assembly.RAST.CDS.1427_mRNA and bin90.fa_assembly.RAST.CDS.1433 and bin90.fa_assembly.RAST.CDS.2110_mRNA and bin90.fa_assembly.RAST.CDS.2348_mRNA and bin90.fa_assembly.RAST.CDS.1425_mRNA and bin90.fa_assembly.RAST.CDS.2194 and bin90.fa_assembly.RAST.CDS.2020_mRNA and bin90.fa_assembly.RAST.CDS.2287_mRNA and bin90.fa_assembly.RAST.CDS.1420_mRNA and bin90.fa_assembly.RAST.CDS.1424_mRNA and bin90.fa_assembly.RAST.CDS.1428 and bin90.fa_assembly.RAST.CDS.290_mRNA and bin90.fa_assembly.RAST.CDS.1399_mRNA and bin90.fa_assembly.RAST.CDS.291 and bin90.fa_assembly.RAST.CDS.299 and bin90.fa_assembly.RAST.CDS.253 and bin90.fa_assembly.RAST.CDS.2197_mRNA and bin90.fa_assembly.RAST.CDS.2348 and bin90.fa_assembly.RAST.CDS.1422 | -
Gly-Leu aminopeptidase | H2O + Gly-Leu ⇌ Glycine + L-Leucine | cytosol | 3.4.11.2 | (bin90.fa_assembly.RAST.CDS.1431 and bin90.fa_assembly.RAST.CDS.1431_mRNA) or (bin90.fa_assembly.RAST.CDS.872_mRNA and bin90.fa_assembly.RAST.CDS.872) | -
aminopeptidase | H2O + Gly-Met ⇌ Glycine + L-Methionine | cytosol | 3.4.13.18 | (bin90.fa_assembly.RAST.CDS.1431 and bin90.fa_assembly.RAST.CDS.1431_mRNA) or (bin90.fa_assembly.RAST.CDS.872_mRNA and bin90.fa_assembly.RAST.CDS.872) | -
methionyl aminopeptidase | H2O + gly-asn-L ⇌ Glycine + L-Asparagine | cytosol | - | (bin90.fa_assembly.RAST.CDS.1431 and bin90.fa_assembly.RAST.CDS.1431_mRNA) or (bin90.fa_assembly.RAST.CDS.872_mRNA and bin90.fa_assembly.RAST.CDS.872) | -
methionyl aminopeptidase | H2O + H+ + met-L-ala-L ⇌ L-Alanine + L-Methionine | cytosol | - | (bin90.fa_assembly.RAST.CDS.1431 and bin90.fa_assembly.RAST.CDS.1431_mRNA) or (bin90.fa_assembly.RAST.CDS.872_mRNA and bin90.fa_assembly.RAST.CDS.872) | -
methionyl aminopeptidase | H2O + ala-L-Thr-L ⇌ L-Alanine + L-Threonine | cytosol | - | (bin90.fa_assembly.RAST.CDS.1431 and bin90.fa_assembly.RAST.CDS.1431_mRNA) or (bin90.fa_assembly.RAST.CDS.872_mRNA and bin90.fa_assembly.RAST.CDS.872) | -
aminopeptidase | H2O + Ala-Gln ⇌ L-Alanine + L-Glutamine | cytosol | 3.4.13.18 | bin90.fa_assembly.RAST.CDS.872_mRNA and bin90.fa_assembly.RAST.CDS.872 | -
methionyl aminopeptidase | H2O + ala-L-glu-L ⇌ L-Glutamate + L-Alanine | cytosol | - | (bin90.fa_assembly.RAST.CDS.1431 and bin90.fa_assembly.RAST.CDS.1431_mRNA) or (bin90.fa_assembly.RAST.CDS.872_mRNA and bin90.fa_assembly.RAST.CDS.872) | -
10-Formyltetrahydrofolate:L-glutamate ligase (ADP-forming) | ATP + L-Glutamate + 10-Formyltetrahydrofolate → ADP + Phosphate + H+ + 10-Formyl-THF-L-glutamate | cytosol | 6.3.2.12, 6.3.2.17 | bin90.fa_assembly.RAST.CDS.50 | -
aminopeptidase | H2O + ala-L-asp-L ⇌ L-Alanine + L-Aspartate | cytosol | 3.4.13.18 | (bin90.fa_assembly.RAST.CDS.1431 and bin90.fa_assembly.RAST.CDS.1431_mRNA) or (bin90.fa_assembly.RAST.CDS.872_mRNA and bin90.fa_assembly.RAST.CDS.872) | -
aminopeptidase | H2O + Ala-His ⇌ L-Alanine + L-Histidine | cytosol | 3.4.13.18 | (bin90.fa_assembly.RAST.CDS.1431 and bin90.fa_assembly.RAST.CDS.1431_mRNA) or (bin90.fa_assembly.RAST.CDS.872_mRNA and bin90.fa_assembly.RAST.CDS.872) | -
5-methyl-3-hydroxy-hexanoyl-ACP hydro-lyase | 5-methyl-3-hydroxy-hexanoyl-ACP ⇌ H2O + 5-methyl-trans-hex-2-enoyl-ACP | cytosol | 4.2.1.0 | bin90.fa_assembly.RAST.CDS.1487_mRNA and bin90.fa_assembly.RAST.CDS.1487 | -
7-methyl-3-hydroxy-octanoyl-ACP hydro-lyase | 7-methyl-3-hydroxy-octanoyl-ACP ⇌ H2O + 7-methyl-trans-oct-2-enoyl-ACP | cytosol | 4.2.1.0 | bin90.fa_assembly.RAST.CDS.1487_mRNA and bin90.fa_assembly.RAST.CDS.1487 | -
UTP:pyruvate 2-O-phosphotransferase | Pyruvate + UTP → UDP + Phosphoenolpyruvate + H+ | cytosol | 2.7.1.40 | bin90.fa_assembly.RAST.CDS.674 and bin90.fa_assembly.RAST.CDS.674_mRNA | -
NAD kinase (dTTP) | NAD + TTP → NADP + H+ + dTDP | cytosol | 2.7.1.23 | bin90.fa_assembly.RAST.CDS.1829 and bin90.fa_assembly.RAST.CDS.1829_mRNA | -
methionyl aminopeptidase | H2O + gly-pro-L → Glycine + L-Proline | cytosol | - | (bin90.fa_assembly.RAST.CDS.1431 and bin90.fa_assembly.RAST.CDS.1431_mRNA) or (bin90.fa_assembly.RAST.CDS.872_mRNA and bin90.fa_assembly.RAST.CDS.872) | -
(S)-2-methylbutanoyl-CoA:oxygen 2,3-oxidoreductase | O2 + 2 2-Methylbutyryl-CoA → 2 H2O + 2 Tiglyl-CoA | cytosol | 1.3.99.2 | bin90.fa_assembly.RAST.CDS.1051_mRNA and bin90.fa_assembly.RAST.CDS.1051 | -
FACOAL150(anteiso) | ATP + CoA + fa4 → PPi + AMP + fa4coa | cytosol | 6.2.1.3 | bin90.fa_assembly.RAST.CDS.2376 and bin90.fa_assembly.RAST.CDS.1837_mRNA and bin90.fa_assembly.RAST.CDS.119_mRNA and bin90.fa_assembly.RAST.CDS.119 and bin90.fa_assembly.RAST.CDS.1837 and bin90.fa_assembly.RAST.CDS.848_mRNA and bin90.fa_assembly.RAST.CDS.2376_mRNA and bin90.fa_assembly.RAST.CDS.848 | -
isotetradecanoyl-phosphatidate cytidylyltransferase | CTP + 1,2-diisotetradecanoyl-sn-glycerol 3-phosphate → PPi + H+ + CDP-1,2-diisotetradecanoylglycerol | cytosol | 2.7.7.41 | bin90.fa_assembly.RAST.CDS.2124_mRNA and bin90.fa_assembly.RAST.CDS.2124 | -
isotetradecanoyl-CDPdiacylglycerol:sn-glycerol-3-phosphate 3-phosphatidyltransferase | Glycerol-3-phosphate + CDP-1,2-diisotetradecanoylglycerol ⇌ CMP + Diisotetradecanoylphosphatidylglycerophosphate | cytosol | 2.7.8.5 | bin90.fa_assembly.RAST.CDS.701 and bin90.fa_assembly.RAST.CDS.701_mRNA | -
Acetyl-CoA:carbon-dioxide ligase (ADP-forming) | Acetyl-CoA + Carboxybiotin-carboxyl-carrier protein → Malonyl-CoA + Holo-[carboxylase] | cytosol | 6.4.1.2 | bin90.fa_assembly.RAST.CDS.799_mRNA and bin90.fa_assembly.RAST.CDS.49_mRNA and bin90.fa_assembly.RAST.CDS.49 and bin90.fa_assembly.RAST.CDS.799 | -
11-methyl-3-hydroxy-dodecanoyl-ACP hydro-lyase | 11-methyl-3-hydroxy-dodecanoyl-ACP ⇌ H2O + 11-methyl-trans-dodec-2-enoyl-ACP | cytosol | 4.2.1.0 | bin90.fa_assembly.RAST.CDS.1487_mRNA and bin90.fa_assembly.RAST.CDS.1487 | -
isohexadecanoyl-phosphatidylserine decarboxylase | 2 H+ + Diisohexadecanoylphosphatidylserine → CO2 + Diisohexadecanoylphosphatidylethanolamine | cytosol | 4.1.1.65 | bin90.fa_assembly.RAST.CDS.1991 and bin90.fa_assembly.RAST.CDS.1991_mRNA | -
14-methyl-3-hydroxy-hexa-decanoyl-ACP hydro-lyase | 14-methyl-3-hydroxy-hexa-decanoyl-ACP ⇌ H2O + 14-methyl-trans-hexa-dec-2-enoyl-ACP | cytosol | 4.2.1.0 | bin90.fa_assembly.RAST.CDS.1487_mRNA and bin90.fa_assembly.RAST.CDS.1487 | -
aminopeptidase | H2O + Ala-Leu → L-Alanine + L-Leucine | cytosol | 3.4.13.18 | (bin90.fa_assembly.RAST.CDS.1431 and bin90.fa_assembly.RAST.CDS.1431_mRNA) or (bin90.fa_assembly.RAST.CDS.872_mRNA and bin90.fa_assembly.RAST.CDS.872) | -
CTP:pyruvate 2-O-phosphotransferase | Pyruvate + CTP → Phosphoenolpyruvate + H+ + CDP | cytosol | 2.7.1.40 | bin90.fa_assembly.RAST.CDS.674 and bin90.fa_assembly.RAST.CDS.674_mRNA | -
15-methyl-3-hydroxy-hexa-decanoyl-ACP hydro-lyase | 15-methyl-3-hydroxy-hexa-decanoyl-ACP ⇌ H2O + 15-methyl-trans-hexa-dec-2-enoyl-ACP | cytosol | 4.2.1.0 | bin90.fa_assembly.RAST.CDS.1487_mRNA and bin90.fa_assembly.RAST.CDS.1487 | -
FACOAL170(anteiso) | ATP + CoA + fa12 → PPi + AMP + fa12coa | cytosol | 6.2.1.3 | bin90.fa_assembly.RAST.CDS.2376 and bin90.fa_assembly.RAST.CDS.1837_mRNA and bin90.fa_assembly.RAST.CDS.119_mRNA and bin90.fa_assembly.RAST.CDS.119 and bin90.fa_assembly.RAST.CDS.1837 and bin90.fa_assembly.RAST.CDS.848_mRNA and bin90.fa_assembly.RAST.CDS.2376_mRNA and bin90.fa_assembly.RAST.CDS.848 | -
anteisopentadecanoyl-phosphatidylserine decarboxylase | 2 H+ + Dianteisopentadecanoylphosphatidylserine → CO2 + Dianteisopentadecanoylphosphatidylethanolamine | cytosol | 4.1.1.65 | bin90.fa_assembly.RAST.CDS.1991 and bin90.fa_assembly.RAST.CDS.1991_mRNA | -
dTDP-6-deoxy-L-mannose:NADP+ 4-oxidoreductase | NADP + GDP-L-rhamnose ⇌ NADPH + H+ + GDP-4-oxo-L-rhamnose | cytosol | 1.1.1.133 | bin90.fa_assembly.RAST.CDS.550_mRNA and bin90.fa_assembly.RAST.CDS.550 | -
anteisopentadecanoyl-phosphatidate cytidylyltransferase | CTP + 1,2-dianteisopentadecanoyl-sn-glycerol 3-phosphate → PPi + H+ + CDP-1,2-dianteisopentadecanoylglycerol | cytosol | 2.7.7.41 | bin90.fa_assembly.RAST.CDS.2124_mRNA and bin90.fa_assembly.RAST.CDS.2124 | -
anteisopentadecanoyl-CDPdiacylglycerol:sn-glycerol-3-phosphate 3-phosphatidyltransferase | Glycerol-3-phosphate + CDP-1,2-dianteisopentadecanoylglycerol ⇌ CMP + Dianteisopentadecanoylphosphatidylglycerophosphate | cytosol | 2.7.8.5 | bin90.fa_assembly.RAST.CDS.701 and bin90.fa_assembly.RAST.CDS.701_mRNA | -
acyl-CoA dehydrogenase (decanoyl-CoA) | NADH + H+ + (2E)-Decenoyl-CoA → NAD + Decanoyl-CoA | cytosol | - | bin90.fa_assembly.RAST.CDS.1051_mRNA and bin90.fa_assembly.RAST.CDS.1051 | -
isopentadecanoyl-phosphatidylserine decarboxylase | 2 H+ + Diisopentadecanoylphosphatidylserine → CO2 + Diisopentadecanoylphosphatidylethanolamine | cytosol | 4.1.1.65 | bin90.fa_assembly.RAST.CDS.1991 and bin90.fa_assembly.RAST.CDS.1991_mRNA | -
anteisoheptadecanoyl-phosphatidate cytidylyltransferase | CTP + 1,2-dianteisoheptadecanoyl-sn-glycerol 3-phosphate → PPi + H+ + CDP-1,2-dianteisoheptadecanoylglycerol | cytosol | 2.7.7.41 | bin90.fa_assembly.RAST.CDS.2124_mRNA and bin90.fa_assembly.RAST.CDS.2124 | -
anteisoheptadecanoyl-CDPdiacylglycerol:sn-glycerol-3-phosphate 3-phosphatidyltransferase | Glycerol-3-phosphate + CDP-1,2-dianteisoheptadecanoylglycerol ⇌ CMP + Dianteisoheptadecanoylphosphatidylglycerophosphate | cytosol | 2.7.8.5 | bin90.fa_assembly.RAST.CDS.701 and bin90.fa_assembly.RAST.CDS.701_mRNA | -
10-methyl-3-hydroxy-dodecanoyl-ACP hydro-lyase | 10-methyl-3-hydroxy-dodecanoyl-ACP ⇌ H2O + 10-methyl-trans-dodec-2-enoyl-ACP | cytosol | 4.2.1.0 | bin90.fa_assembly.RAST.CDS.1487_mRNA and bin90.fa_assembly.RAST.CDS.1487 | -
3-Oxooctodecanoyl-ACP:malonyl-[acyl-carrier-protein] C-acyltransferase (decarboxylating) | hexadecanoyl-acp + Malonyl-acyl-carrierprotein- → CO2 + ACP + 3-Oxooctodecanoyl-ACP | cytosol | 2.3.1.0 | bin90.fa_assembly.RAST.CDS.1981_mRNA and bin90.fa_assembly.RAST.CDS.1981 and bin90.fa_assembly.RAST.CDS.1059 and bin90.fa_assembly.RAST.CDS.1059_mRNA | -
3-Hydroxyoctodecanoyl-ACP:NADP+ oxidoreductase | NADPH + H+ + 3-Oxooctodecanoyl-ACP ⇌ NADP + 3-Hydroxyoctodecanoyl-ACP | cytosol | 1.1.1.0 | bin90.fa_assembly.RAST.CDS.1983 | -
trans-Octodec-2-enoyl-ACP hydro-lyase | 3-Hydroxyoctodecanoyl-ACP ⇌ H2O + trans-Octodec-2-enoyl-ACP | cytosol | 4.2.1.0 | bin90.fa_assembly.RAST.CDS.1487_mRNA and bin90.fa_assembly.RAST.CDS.1487 | -
DNA synthesis | 0.516638 dATP + 0.516638 dGTP + 0.516638 dCTP + 0.516638 TTP → DNA + 2.06655 PPi | cytosol | - | bin90.fa_assembly.RAST.CDS.2391 and bin90.fa_assembly.RAST.CDS.665_mRNA and bin90.fa_assembly.RAST.CDS.665 and bin90.fa_assembly.RAST.CDS.298_mRNA and bin90.fa_assembly.RAST.CDS.2391_mRNA and bin90.fa_assembly.RAST.CDS.1928_mRNA and bin90.fa_assembly.RAST.CDS.2182 and bin90.fa_assembly.RAST.CDS.404_mRNA and bin90.fa_assembly.RAST.CDS.2365 and bin90.fa_assembly.RAST.CDS.1396_mRNA and bin90.fa_assembly.RAST.CDS.2365_mRNA and bin90.fa_assembly.RAST.CDS.2283 and bin90.fa_assembly.RAST.CDS.877 and bin90.fa_assembly.RAST.CDS.877_mRNA and bin90.fa_assembly.RAST.CDS.689_mRNA and bin90.fa_assembly.RAST.CDS.525 and bin90.fa_assembly.RAST.CDS.2317 and bin90.fa_assembly.RAST.CDS.718 and bin90.fa_assembly.RAST.CDS.690_mRNA and bin90.fa_assembly.RAST.CDS.298 and bin90.fa_assembly.RAST.CDS.718_mRNA and bin90.fa_assembly.RAST.CDS.2318 and bin90.fa_assembly.RAST.CDS.1928 and bin90.fa_assembly.RAST.CDS.689 and bin90.fa_assembly.RAST.CDS.690 and bin90.fa_assembly.RAST.CDS.2317_mRNA and bin90.fa_assembly.RAST.CDS.1396 and bin90.fa_assembly.RAST.CDS.2283_mRNA and bin90.fa_assembly.RAST.CDS.525_mRNA and bin90.fa_assembly.RAST.CDS.404 and bin90.fa_assembly.RAST.CDS.879_mRNA and bin90.fa_assembly.RAST.CDS.879 and bin90.fa_assembly.RAST.CDS.2318_mRNA and bin90.fa_assembly.RAST.CDS.2182_mRNA | -
isotetradecanoyl-phosphatidylserine decarboxylase | 2 H+ + Diisotetradecanoylphosphatidylserine → CO2 + Diisotetradecanoylphosphatidylethanolamine | cytosol | 4.1.1.65 | bin90.fa_assembly.RAST.CDS.1991 and bin90.fa_assembly.RAST.CDS.1991_mRNA | -
FACOAL140(ISO) | ATP + CoA + fa1 → PPi + AMP + fa1coa | cytosol | 6.2.1.3 | bin90.fa_assembly.RAST.CDS.2376 and bin90.fa_assembly.RAST.CDS.1837_mRNA and bin90.fa_assembly.RAST.CDS.119_mRNA and bin90.fa_assembly.RAST.CDS.119 and bin90.fa_assembly.RAST.CDS.1837 and bin90.fa_assembly.RAST.CDS.848_mRNA and bin90.fa_assembly.RAST.CDS.2376_mRNA and bin90.fa_assembly.RAST.CDS.848 | -
malonate carboxy-lyase (biotin-independent/biotin-dependent) | H+ + Malonate → CO2 + Acetate | cytosol | 4.1.1.89, 4.1.1.88 | bin90.fa_assembly.RAST.CDS.1108_mRNA and bin90.fa_assembly.RAST.CDS.1108 | -
FACOAL170(ISO) | ATP + CoA + fa11 → PPi + AMP + fa11coa | cytosol | 6.2.1.3 | bin90.fa_assembly.RAST.CDS.2376 and bin90.fa_assembly.RAST.CDS.1837_mRNA and bin90.fa_assembly.RAST.CDS.119_mRNA and bin90.fa_assembly.RAST.CDS.119 and bin90.fa_assembly.RAST.CDS.1837 and bin90.fa_assembly.RAST.CDS.848_mRNA and bin90.fa_assembly.RAST.CDS.2376_mRNA and bin90.fa_assembly.RAST.CDS.848 | -
anteisoheptadecanoyl-phosphatidylserine decarboxylase | 2 H+ + Dianteisoheptadecanoylphosphatidylserine → CO2 + Dianteisoheptadecanoylphosphatidylethanolamine | cytosol | 4.1.1.65 | bin90.fa_assembly.RAST.CDS.1991 and bin90.fa_assembly.RAST.CDS.1991_mRNA | -
4-methyl-3-hydroxy-hexanoyl-ACP hydro-lyase | 4-methyl-3-hydroxy-hexanoyl-ACP ⇌ H2O + 4-methyl-trans-hex-2-enoyl-ACP | cytosol | 4.2.1.0 | bin90.fa_assembly.RAST.CDS.1487_mRNA and bin90.fa_assembly.RAST.CDS.1487 | -
FACOAL150(ISO) | ATP + CoA + fa3 → PPi + AMP + fa3coa | cytosol | 6.2.1.3 | bin90.fa_assembly.RAST.CDS.2376 and bin90.fa_assembly.RAST.CDS.1837_mRNA and bin90.fa_assembly.RAST.CDS.119_mRNA and bin90.fa_assembly.RAST.CDS.119 and bin90.fa_assembly.RAST.CDS.1837 and bin90.fa_assembly.RAST.CDS.848_mRNA and bin90.fa_assembly.RAST.CDS.2376_mRNA and bin90.fa_assembly.RAST.CDS.848 | -
isopentadecanoyl-phosphatidate cytidylyltransferase | CTP + 1,2-diisopentadecanoyl-sn-glycerol 3-phosphate → PPi + H+ + CDP-1,2-diisopentadecanoylglycerol | cytosol | 2.7.7.41 | bin90.fa_assembly.RAST.CDS.2124_mRNA and bin90.fa_assembly.RAST.CDS.2124 | -
isopentadecanoyl-CDPdiacylglycerol:sn-glycerol-3-phosphate 3-phosphatidyltransferase | Glycerol-3-phosphate + CDP-1,2-diisopentadecanoylglycerol ⇌ CMP + Diisopentadecanoylphosphatidylglycerophosphate | cytosol | 2.7.8.5 | bin90.fa_assembly.RAST.CDS.701 and bin90.fa_assembly.RAST.CDS.701_mRNA | -
1,4-alpha-glucan-branching enzyme | Phosphate + Glycogen ⇌ Glucose-1-phosphate + glycogen(n-1) | cytosol | - | bin90.fa_assembly.RAST.CDS.15_mRNA and bin90.fa_assembly.RAST.CDS.15 | -
mRNA synthesis | 0.524496 ATP + 0.644609 GTP + 0.400378 CTP + 0.432409 UTP → mRNA + 2.00189 PPi | cytosol | - | bin90.fa_assembly.RAST.CDS.142_mRNA and bin90.fa_assembly.RAST.CDS.1436_mRNA and bin90.fa_assembly.RAST.CDS.1436 and bin90.fa_assembly.RAST.CDS.2448_mRNA and bin90.fa_assembly.RAST.CDS.1397_mRNA and bin90.fa_assembly.RAST.CDS.1397 and bin90.fa_assembly.RAST.CDS.2448 and bin90.fa_assembly.RAST.CDS.1398 and bin90.fa_assembly.RAST.CDS.1398_mRNA and bin90.fa_assembly.RAST.CDS.142 | -
acyl-CoA dehydrogenase (dodecanoyl-CoA) | NADH + H+ + (2E)-Dodecenoyl-CoA → NAD + Lauroyl-CoA | cytosol | - | bin90.fa_assembly.RAST.CDS.1051_mRNA and bin90.fa_assembly.RAST.CDS.1051 | -
isoheptadecanoyl-phosphatidylserine decarboxylase | 2 H+ + Diisoheptadecanoylphosphatidylserine → CO2 + Diisoheptadecanoylphosphatidylethanolamine | cytosol | 4.1.1.65 | bin90.fa_assembly.RAST.CDS.1991 and bin90.fa_assembly.RAST.CDS.1991_mRNA | -
isoheptadecanoyl-phosphatidate cytidylyltransferase | CTP + 1,2-diisoheptadecanoyl-sn-glycerol 3-phosphate → PPi + H+ + CDP-1,2-diisoheptadecanoylglycerol | cytosol | 2.7.7.41 | bin90.fa_assembly.RAST.CDS.2124_mRNA and bin90.fa_assembly.RAST.CDS.2124 | -
isoheptadecanoyl-CDPdiacylglycerol:sn-glycerol-3-phosphate 3-phosphatidyltransferase | Glycerol-3-phosphate + CDP-1,2-diisoheptadecanoylglycerol ⇌ CMP + Diisoheptadecanoylphosphatidylglycerophosphate | cytosol | 2.7.8.5 | bin90.fa_assembly.RAST.CDS.701 and bin90.fa_assembly.RAST.CDS.701_mRNA | -
4-(phosphonooxy)threonine:NAD oxidoreductase | NAD + 4-(Phosphonooxy)-threonine → NADH + CO2 + 3-Amino-2-oxopropyl phosphate | cytosol | 1.1.1.262 | bin90.fa_assembly.RAST.CDS.343 and bin90.fa_assembly.RAST.CDS.343_mRNA | -
trans,trans,cis-geranylgeranyl-diphosphate:isopentenyl-diphosphategeranylgeranylcistransferase | Isopentenyldiphosphate + trans,trans,cis-Geranylgeranyl diphosphate → PPi + H+ + ditrans,dicis-Pentaprenyl diphosphate | cytosol | 2.5.1.31, 2.5.1.- | bin90.fa_assembly.RAST.CDS.2125 and bin90.fa_assembly.RAST.CDS.2125_mRNA | -
ditrans,dicis-pentaprenyl-diphosphate:isopentenyl-diphosphatepentaprenylcistransferase | Isopentenyldiphosphate + ditrans,dicis-Pentaprenyl diphosphate → PPi + H+ + ditrans,tricis-Hexaprenyl diphosphate | cytosol | 2.5.1.31, 2.5.1.- | bin90.fa_assembly.RAST.CDS.2125 and bin90.fa_assembly.RAST.CDS.2125_mRNA | -
ditrans,tricis-hexaprenyl-diphosphate:isopentenyl-diphosphatehexaprenylcistransferase | Isopentenyldiphosphate + ditrans,tricis-Hexaprenyl diphosphate → PPi + H+ + ditrans,tetracis-Heptaprenyl diphosphate | cytosol | 2.5.1.31, 2.5.1.- | bin90.fa_assembly.RAST.CDS.2125 and bin90.fa_assembly.RAST.CDS.2125_mRNA | -
ditrans,tetracis-heptaprenyl-diphosphate:isopentenyl-diphosphateheptaprenylcistransferase | Isopentenyldiphosphate + ditrans,tetracis-Heptaprenyl diphosphate → PPi + H+ + ditrans,pentacis-Octaprenyl diphosphate | cytosol | 2.5.1.31, 2.5.1.- | bin90.fa_assembly.RAST.CDS.2125 and bin90.fa_assembly.RAST.CDS.2125_mRNA | -
ditrans,pentacis-octaprenyl-diphosphate:isopentenyl-diphosphateoctaprenylcistransferase | Isopentenyldiphosphate + ditrans,pentacis-Octaprenyl diphosphate → PPi + H+ + ditrans,hexacis-Nonaprenyl diphosphate | cytosol | 2.5.1.31, 2.5.1.- | bin90.fa_assembly.RAST.CDS.2125 and bin90.fa_assembly.RAST.CDS.2125_mRNA | -
ditrans,hexacis-nonaprenyl-diphosphate:isopentenyl-diphosphatenonaprenylcistransferase | Isopentenyldiphosphate + ditrans,hexacis-Nonaprenyl diphosphate → PPi + H+ + all trans Decaprenyl diphosphate | cytosol | 2.5.1.31, 2.5.1.- | bin90.fa_assembly.RAST.CDS.2125 and bin90.fa_assembly.RAST.CDS.2125_mRNA | -
di-trans,poly-cis-decaprenyl-diphosphate:isopentenyl-diphosphate undecaprenylcistransferase | Isopentenyldiphosphate + all trans Decaprenyl diphosphate → PPi + H+ + Bactoprenyl diphosphate | cytosol | 2.5.1.31, 2.5.1.- | bin90.fa_assembly.RAST.CDS.2125 and bin90.fa_assembly.RAST.CDS.2125_mRNA | -
rxn04132 | H2O + 5-Hydroxyisourate → CO2 + H+ + (R)-Allantoin | cytosol | - | - | -
rxn04133 | H2O + 5-Hydroxyisourate → CO2 + H+ + Allantoin | cytosol | - | - | -
RXN-13329 | NH3 + Glyoxalate → H2O + Iminoglycine | cytosol | - | - | -
rxn12008 | all-trans-Heptaprenyl diphosphate + Isopentenyldiphosphate → Farnesylfarnesylgeraniol + PPi + H+ | cytosol | 2.5.1.- | - | -
stearoyl-1-acylglycerol-3-phosphate O-acyltransferase | 1-octadecanoyl-sn-glycerol 3-phosphate + H+ + strcoa → CoA + 1,2-dioctadecanoyl-sn-glycerol 3-phosphate | cytosol | 2.3.1.51 | - | -
sirohydrochlorin dehydrogenase (NAD) | Precorrin 2 + NAD → NADH + 2 H+ + sirohydrochlorin 2 | cytosol | - | - | -
3-(indol-3-yl)pyruvate:ferredoxin oxidoreductase (decarboxylating,CoA-indole-acetylating) | CoA + Indolepyruvate + Oxidizedferredoxin ⇌ CO2 + S-2-(Indol-3-yl)acetyl-CoA + Reducedferredoxin | cytosol | 1.2.7.8 | bin90.fa_assembly.RAST.CDS.1207_mRNA and bin90.fa_assembly.RAST.CDS.1206 and bin90.fa_assembly.RAST.CDS.1207 and bin90.fa_assembly.RAST.CDS.1206_mRNA | -
hydrogen:ferredoxin oxidoreductase | 2 H+ + 2 Reducedferredoxin ⇌ 2 Oxidizedferredoxin + H2 | cytosol | 1.12.99.-, 1.12.7.2 | (bin90.fa_assembly.RAST.CDS.2145 and bin90.fa_assembly.RAST.CDS.2145_mRNA) or (bin90.fa_assembly.RAST.CDS.1857_mRNA and bin90.fa_assembly.RAST.CDS.1857) | -